# Cardiolipin Biosynthesis CL(a-13:0/a-13:0/15:0/i-19:0) (SMP0348302)

Organism: Homo sapiens
Category: Metabolite Pathway / Metabolic

## Summary
Cardiolipin (CL) is an important component of the inner mitochondrial membrane where it constitutes about 20% of the total lipid composition. It is essential for the optimal function of numerous enzymes that are involved in mitochondrial energy metabolism (Wikipedia). Cardiolipin biosynthesis occurs mainly in the mitochondria, but there also exists an alternative synthesis route for CDP-diacylglycerol that takes place in the endoplasmic reticulum. This second route may supplement this pathway. All membrane-localized enzymes are coloured dark green in the image. First, dihydroxyacetone phosphate (or glycerone phosphate) from glycolysis is used by the cytosolic enzyme glycerol-3-phosphate dehydrogenase [NAD(+)] to synthesize sn-glycerol 3-phosphate. Second, the mitochondrial outer membrane enzyme glycerol-3-phosphate acyltransferase esterifies an acyl-group to the sn-1 position of sn-glycerol 3-phosphate to form 1-acyl-sn-glycerol 3-phosphate (lysophosphatidic acid or LPA). Third, the enzyme 1-acyl-sn-glycerol-3-phosphate acyltransferase converts LPA into phosphatidic acid (PA or 1,2-diacyl-sn-glycerol 3-phosphate) by esterifying an acyl-group to the sn-2 position of the glycerol backbone. PA is then transferred to the inner mitochondrial membrane to continue cardiolipin synthesis. Fourth, magnesium-dependent phosphatidate cytidylyltransferase catalyzes the conversion of PA into CDP-diacylglycerol. Fifth, CDP-diacylglycerol--glycerol-3-phosphate 3-phosphatidyltransferase synthesizes phosphatidylglycerophosphate (PGP). Sixth, phosphatidylglycerophosphatase and protein-tyrosine phosphatase dephosphorylates PGP to form phosphatidylglycerol (PG). Last, cardiolipin synthase catalyzes the synthesis of cardiolipin by transferring a phosphatidyl group from a second CDP-diacylglycerol to PG. It requires a divalent metal cation cofactor.

## Reactions among these elements
1. Dihydroxyacetone phosphate + NADH => Glycerol 3-phosphate + NAD; catalysed by Glycerol-3-phosphate dehydrogenase [NAD(+)], cytoplasmic (GPD1)
2. Anteisotridecanoyl-CoA + Glycerol 3-phosphate => Coenzyme A + LysoPA(a-13:0/0:0); catalysed by Glycerol-3-phosphate acyltransferase (GPAM)
3. LysoPA(a-13:0/0:0) + Anteisotridecanoyl-CoA => PA(a-13:0/a-13:0) + Coenzyme A; catalysed by 1-Acyl-sn-glycerol-3-phosphate acyltransferase epsilon (AGPAT5)
4. Cytidine triphosphate + PA(a-13:0/a-13:0) => Pyrophosphate + CDP-DG(a-13:0/a-13:0); catalysed by Phosphatidate cytidylyltransferase 2 (CDS2)
5. CDP-DG(a-13:0/a-13:0) + Glycerol 3-phosphate => PGP(a-13:0/a-13:0) + Cytidine monophosphate; catalysed by CDP-diacylglycerol--glycerol-3-phosphate 3-phosphatidyltransferase, mitochondrial (PGS1)

## Proteins
Glycerol-3-phosphate dehydrogenase [NAD(+)], cytoplasmic (GPD1, P21695); 1-Acyl-sn-glycerol-3-phosphate acyltransferase epsilon (AGPAT5, Q9NUQ2); Phosphatidate cytidylyltransferase 2 (CDS2, O95674); CDP-diacylglycerol--glycerol-3-phosphate 3-phosphatidyltransferase, mitochondrial (PGS1, Q32NB8); Phosphatidylglycerophosphatase and protein-tyrosine phosphatase 1 (PTPMT1, Q8WUK0); Cardiolipin synthase (CRLS1, Q9UJA2); Glycerol-3-phosphate acyltransferase

## Genes in the diagram
GPAM

## Metabolites
Anteisotridecanoyl-CoA; CDP-DG(a-13:0/a-13:0); Coenzyme A; Cytidine monophosphate; Cytidine triphosphate; Dihydroxyacetone phosphate; Glycerol 3-phosphate; Hydrogen Ion; LysoPA(a-13:0/0:0); NAD; NADH; PA(a-13:0/a-13:0); PG(16:0/16:0); PGP(a-13:0/a-13:0); Phosphate; Pyrophosphate; Water

## References
PMID 16678169, PMID 21173190, PMID 22409430, PMID 18238778, PMID 24549054, PMID 7772607, PMID 14702039, PMID 17974005